Peptide metabolism in Salmonella enterica subsp enterica serovar Newport str CVM N18486
Subsystem of AGORA2 Salmonella enterica subsp enterica serovar Newport str CVM N18486, a genome-scale metabolic model of Salmonella enterica subsp enterica serovar Newport str CVM N18486, version 2.01. It holds 18 reactions and 9 genes.

- L-alanyl-L-aspartate + Water <=> L-alanine + L-aspartate in the cytosol. Hydrolysis of L-alanyl-L-aspartate (EC 3.4.11.23), encoded by (SEEN486_RS10470 or WP_001018214.1) or SEEN486_RS08745 or SEEN486_RS14580 or SEEN486_RS11025 or SEEN486_RS13670 or (SEEN486_RS22085 or WP_000133541.1) or (SEEN486_RS08925 or SEEN486_RS13670). MetaNetX MNXR63966.
- L-alanyl-L-glutamine + Water <=> L-alanine + L-glutamine in the cytosol. Hydrolysis of L-alanyl-L-glutamine (EC 3.4.11.23), encoded by (SEEN486_RS10470 or WP_001018214.1) or SEEN486_RS08745 or SEEN486_RS14580 or SEEN486_RS11025 or SEEN486_RS13670 or (SEEN486_RS22085 or WP_000133541.1) or (SEEN486_RS08925 or SEEN486_RS13670). MetaNetX MNXR63967.
- L-alanyl-L-glutamate + Water <=> L-alanine + L-glutamate in the cytosol. Hydrolysis of L-alanyl-L-glutamate (EC 3.4.11.23), encoded by (SEEN486_RS10470 or WP_001018214.1) or SEEN486_RS08745 or SEEN486_RS14580 or SEEN486_RS11025 or SEEN486_RS13670 or (WP_000133541.1 or SEEN486_RS22085) or (SEEN486_RS08925 or SEEN486_RS13670). MetaNetX MNXR46338.
- L-alanylglycine + Water <=> L-alanine + Glycine in the cytosol. Hydrolysis of L-alanylglycine (EC 3.4.11.23), encoded by (WP_001018214.1 or SEEN486_RS10470) or SEEN486_RS08745 or SEEN486_RS14580 or SEEN486_RS11025 or SEEN486_RS13670 or (WP_000133541.1 or SEEN486_RS22085) or (SEEN486_RS08925 or SEEN486_RS13670). MetaNetX MNXR63968.
- L-alanyl-L-histidine + Water <=> L-alanine + L-histidine in the cytosol. Hydrolysis of L-alanyl-L-histidine (EC 3.4.11.23), encoded by (WP_001018214.1 or SEEN486_RS10470) or SEEN486_RS08745 or SEEN486_RS14580 or SEEN486_RS11025 or SEEN486_RS13670 or (SEEN486_RS22085 or WP_000133541.1) or (SEEN486_RS08925 or SEEN486_RS13670). MetaNetX MNXR63969.
- L-alanyl-L-leucine + Water <=> L-alanine + L-leucine in the cytosol. Hydrolysis of L-alanyl-L-leucine (EC 3.4.11.23), encoded by (SEEN486_RS10470 or WP_001018214.1) or SEEN486_RS08745 or SEEN486_RS14580 or SEEN486_RS11025 or SEEN486_RS13670 or (SEEN486_RS22085 or WP_000133541.1) or (SEEN486_RS08925 or SEEN486_RS13670). MetaNetX MNXR14387.
- L-alanyl-L-threonine + Water <=> L-alanine + L-threonine in the cytosol. Hydrolysis of L-alanyl-L-threonine (EC 3.4.11.23), encoded by (WP_001018214.1 or SEEN486_RS10470) or SEEN486_RS08745 or SEEN486_RS14580 or SEEN486_RS11025 or SEEN486_RS13670 or (SEEN486_RS22085 or WP_000133541.1) or (SEEN486_RS08925 or SEEN486_RS13670). MetaNetX MNXR80879.
- Water + L-methionyl-L-alanine <=> L-alanine + L-methionine in the cytosol. Hydrolysis of L-methionyl-L-alanine (EC 3.4.11.23), encoded by (SEEN486_RS10470 or WP_001018214.1) or SEEN486_RS08745 or SEEN486_RS14580 or SEEN486_RS11025 or SEEN486_RS13670 or (WP_000133541.1 or SEEN486_RS22085) or (SEEN486_RS08925 or SEEN486_RS13670). MetaNetX MNXR80876.
- Glycyl-L-methionine + Water <=> Glycine + L-methionine in the cytosol. Hydrolysis of Glycyl-L-methionine (EC 3.4.11.23), encoded by (SEEN486_RS10470 or WP_001018214.1) or SEEN486_RS08745 or SEEN486_RS14580 or SEEN486_RS11025 or SEEN486_RS13670 or (WP_000133541.1 or SEEN486_RS22085) or (SEEN486_RS08925 or SEEN486_RS13670). MetaNetX MNXR63965.
- Glycyl-L-asparagine + Water <=> L-asparagine + Glycine in the cytosol. Hydrolysis of Glycyl-L-asparagine (EC 3.4.11.23), encoded by (WP_001018214.1 or SEEN486_RS10470) or SEEN486_RS08745 or SEEN486_RS14580 or SEEN486_RS11025 or SEEN486_RS13670 or (SEEN486_RS22085 or WP_000133541.1) or (SEEN486_RS08925 or SEEN486_RS13670). MetaNetX MNXR63971.
- Glycyl-L-aspartate + Water <=> L-aspartate + Glycine in the cytosol. Hydrolysis of Glycyl-L-aspartate (EC 3.4.11.23), encoded by (SEEN486_RS10470 or WP_001018214.1) or SEEN486_RS08745 or SEEN486_RS14580 or SEEN486_RS11025 or SEEN486_RS13670 or (SEEN486_RS22085 or WP_000133541.1) or (SEEN486_RS08925 or SEEN486_RS13670). MetaNetX MNXR63975.
- Glycyl-L-glutamine + Water <=> L-glutamine + Glycine in the cytosol. Hydrolysis of Glycyl-L-glutamine (EC 3.4.11.23), encoded by (SEEN486_RS10470 or WP_001018214.1) or SEEN486_RS08745 or SEEN486_RS14580 or SEEN486_RS11025 or SEEN486_RS13670 or (WP_000133541.1 or SEEN486_RS22085) or (SEEN486_RS13670 or SEEN486_RS08925). MetaNetX MNXR63972.
- Glycyl-L-glutamate + Water <=> L-glutamate + Glycine in the cytosol. Hydrolysis of Glycyl-L-glutamate (EC 3.4.11.23), encoded by (SEEN486_RS10470 or WP_001018214.1) or SEEN486_RS08745 or SEEN486_RS14580 or SEEN486_RS11025 or SEEN486_RS13670 or (WP_000133541.1 or SEEN486_RS22085) or (SEEN486_RS08925 or SEEN486_RS13670). MetaNetX MNXR63973.
- Glycylleucine + Water <=> Glycine + L-leucine in the cytosol. Hydrolysis of Glycylleucine (EC 3.4.11.2), encoded by (WP_001018214.1 or SEEN486_RS10470) or SEEN486_RS08745 or SEEN486_RS14580 or SEEN486_RS11025 or SEEN486_RS13670 or (SEEN486_RS22085 or WP_000133541.1) or (SEEN486_RS13670 or SEEN486_RS08925). MetaNetX MNXR100349.
- Glycylphenylalanine + Water <=> Glycine + L-phenylalanine in the cytosol. Hydrolysis of Glycylphenylalanine (EC 3.4.11.2), encoded by (SEEN486_RS10470 or WP_001018214.1) or SEEN486_RS08745 or SEEN486_RS14580 or SEEN486_RS11025 or SEEN486_RS13670 or (SEEN486_RS22085 or WP_000133541.1) or (SEEN486_RS13670 or SEEN486_RS08925). MetaNetX MNXR100357.
- Glycylproline + Water <=> Glycine + L-proline in the cytosol. Hydrolysis of Prolylglycine (EC 3.4.13.18), encoded by (SEEN486_RS10470 or WP_001018214.1) or SEEN486_RS08745 or SEEN486_RS14580 or SEEN486_RS11025 or SEEN486_RS13670 or (SEEN486_RS22085 or WP_000133541.1) or (SEEN486_RS13670 or SEEN486_RS08925). MetaNetX MNXR100360.
- Glycyl-L-tyrosine + Water <=> Glycine + L-tyrosine in the cytosol. Hydrolysis of Glycyl-L-tyrosine (EC 3.4.11.23), encoded by (WP_001018214.1 or SEEN486_RS10470) or SEEN486_RS08745 or SEEN486_RS14580 or SEEN486_RS11025 or SEEN486_RS13670 or (SEEN486_RS22085 or WP_000133541.1) or (SEEN486_RS08925 or SEEN486_RS13670). MetaNetX MNXR29607.
- Gly-Cys + Water => L-cysteine + Glycine in the cytosol. Gly-Cys aminopeptidase, encoded by (WP_001018214.1 or SEEN486_RS10470) or SEEN486_RS08745 or SEEN486_RS14580 or SEEN486_RS11025 or SEEN486_RS13670 or (SEEN486_RS22085 or WP_000133541.1) or (SEEN486_RS08925 or SEEN486_RS13670). MetaNetX MNXR29604.